Lactobacillus plantarum strain Nizo3892 (Tjmoutinho/Lactobacillus): Arginine and proline metabolism
Organism: Lactiplantibacillus plantarum
20 reactions and 17 genes.
The model file names no subsystems; reactions are grouped by the subsystem or pathway that their identifiers have in BiGG, VMH, KEGG or MetaCyc, so a group may be only a fragment of its pathway.

1. Creatinine iminohydrolase, EC 3.5.4.1, 3.5.4.21
   H2O + H+ + Creatinine ⇌ NH3 + N-Methylhydantoin  (cytosol)
   Genes: 1590_._225_._peg_._140

2. 1-Pyrroline-4-hydroxy-2-carboxylate aminohydrolase (decyclizing), EC 3.5.4.22
   NH3 + 2,5-Dioxopentanoate → H2O + H+ + 1-Pyrroline-4-hydroxy-2-carboxylate  (cytosol)
   Genes: 1590_._225_._peg_._138

3. gamma-glutamyl-gamma aminobutyric acid dehydrogenase, EC 1.2.1.-
   H2O + NADP + gamma-glutamyl-gamma-butyraldehyde → NADPH + 2 H+ + gamma-Glutamyl-GABA  (cytosol)
   Genes: 1590_._225_._peg_._1790

4. N2-Acetyl-L-ornithine:2-oxoglutarate aminotransferase, EC 2.6.1.11
   2-Oxoglutarate + N-Acetylornithine ⇌ L-Glutamate + 2-Acetamido-5-oxopentanoate  (cytosol)
   Genes: 1590_._225_._peg_._1552

5. ATP:L-glutamate 5-phosphotransferase, EC 2.7.2.11
   ATP + L-Glutamate ⇌ ADP + L-Glutamyl 5-phosphate  (cytosol)
   Genes: 1590_._225_._peg_._1121

6. L-glutamate-5-semialdehyde:NADP+ 5-oxidoreductase (phosphorylating), EC 1.2.1.41
   NADPH + H+ + L-Glutamyl 5-phosphate → NADP + Phosphate + L-Glutamate5-semialdehyde  (cytosol)
   Genes: 1590_._225_._peg_._1122

7. L-glutamate 5-semialdehyde dehydratase (spontaneous)
   L-Glutamate5-semialdehyde → H2O + H+ + 1-Pyrroline-5-carboxylate  (cytosol)

8. L-Proline:NADP+ 5-oxidoreductase, EC 1.5.1.2
   NADP + L-Proline ⇌ NADPH + 2 H+ + 1-Pyrroline-5-carboxylate  (cytosol)
   Genes: 1590_._225_._peg_._2732

9. L-Proline:NAD+ 5-oxidoreductase, EC 1.5.1.2
   NAD + L-Proline ⇌ NADH + 2 H+ + 1-Pyrroline-5-carboxylate  (cytosol)
   Genes: 1590_._225_._peg_._2732

10. Acetyl-CoA:L-glutamate N-acetyltransferase, EC 2.3.1.1
   Acetyl-CoA + L-Glutamate → CoA + H+ + N-Acetyl-L-glutamate  (cytosol)
   Genes: 1590_._225_._peg_._1550

11. N2-Acetyl-L-ornithine:L-glutamate N-acetyltransferase, EC 2.3.1.35
   L-Glutamate + N-Acetylornithine ⇌ Ornithine + N-Acetyl-L-glutamate  (cytosol)
   Genes: 1590_._225_._peg_._1550

12. L-ornithine carboxy-lyase (putrescine-forming), EC 4.1.1.17
   Ornithine + H+ → CO2 + Putrescine  (cytosol)
   Genes: 1590_._225_._peg_._387

13. L-Arginine:4-aminobutanoate amidinotransferase, EC 2.1.4.1
   L-Arginine + GABA ⇌ Ornithine + 4-Guanidinobutanoate  (cytosol)
   Genes: 1590_._225_._peg_._1767 or 1590_._225_._peg_._2916

14. Carbamoyl-phosphate:L-ornithine carbamoyltransferase, EC 2.1.3.3
   Ornithine + Carbamoylphosphate → Phosphate + H+ + Citrulline  (cytosol)
   Genes: 1590_._225_._peg_._1553

15. ATP:N-acetyl-L-glutamate 5-phosphotransferase, EC 2.7.2.8
   ATP + N-Acetyl-L-glutamate ⇌ ADP + n-acetylglutamyl-phosphate  (cytosol)
   Genes: 1590_._225_._peg_._1551 or 1590_._225_._peg_._1551

16. N-acetyl-L-glutamate-5-semialdehyde:NADP+ 5-oxidoreductase (phosphrylating), EC 1.2.1.38
   NADPH + H+ + n-acetylglutamyl-phosphate → NADP + Phosphate + 2-Acetamido-5-oxopentanoate  (cytosol)
   Genes: 1590_._225_._peg_._1549

17. 4-Guanidinobutanamide amidohydrolase, EC 3.5.1.4
   H2O + 4-Guanidinobutanamide → NH3 + 4-Guanidinobutanoate  (cytosol)
   Genes: 1590_._225_._peg_._1484

18. carbamoyl-phosphate:N2-acetyl-L-ornithine carbamoyltransferase, EC 2.1.3.9
   Carbamoylphosphate + N-Acetylornithine → Phosphate + H+ + N-Acetyl-L-citrulline  (cytosol)
   Genes: 1590_._225_._peg_._2915 or 1590_._225_._peg_._3238

19. 4-aminobutanal:NAD+ 1-oxidoreductase, EC 1.2.1.-, 1.2.1.19, 1.2.1.3
   H2O + NAD + 4-Aminobutanal → NADH + 2 H+ + GABA  (cytosol)
   Genes: 1590_._225_._peg_._1790

20. rxn05126, EC 1.2.1.-
   H2O + NAD + gamma-glutamyl-gamma-butyraldehyde → NADH + 2 H+ + gamma-Glutamyl-GABA  (cytosol)
   Genes: 1590_._225_._peg_._1790